KBase model GCF_001050435.1: Galactose metabolism
Organism: Levilactobacillus koreensis
9 reactions and 10 genes.
The model file names no subsystems; reactions are grouped by the subsystem or pathway that their identifiers have in BiGG, VMH, KEGG or MetaCyc, so a group may be only a fragment of its pathway.

reaction | equation | compartment | EC | gene rule | PMID
UDPglucose 4-epimerase | UDP-glucose <=> UDP-galactose | cytosol | 5.1.3.2 | ABN16_RS08655 | -
UDP-D-galactopyranose furanomutase | UDP-galactose <=> UDP-D-galacto-1,4-furanose | cytosol | 5.4.99.9 | ABN16_RS10235 and ABN16_RS10090 | -
UTP:alpha-D-galactose-1-phosphate uridylyltransferase | UTP + D-Galactose 1-phosphate <=> PPi + UDP-galactose | cytosol | 2.7.7.10 | ABN16_RS08660 | -
a-galactosidase (stachyose) | H2O + Stachyose => Galactose + Melitose | cytosol | 3.2.1.22 | ABN16_RS09565 and ABN16_RS09550 and ABN16_RS02940 | -
melibiose galactohydrolase | H2O + Melibiose <=> D-Glucose + Galactose | cytosol | 3.2.1.22 | ABN16_RS09565 and ABN16_RS09550 and ABN16_RS02940 | -
ATP:D-galactose 1-phosphotransferase | ATP + Galactose <=> ADP + H+ + D-Galactose 1-phosphate | cytosol | 2.7.1.6 | ABN16_RS08650 | -
Raffinose galactohydrolase | H2O + Melitose => Sucrose + Galactose | cytosol | 3.2.1.22 | ABN16_RS09565 and ABN16_RS09550 and ABN16_RS02940 | -
sucrose glucohydrolase | H2O + Sucrose => D-Glucose + D-Fructose | cytosol | 3.2.1.10, 3.2.1.20, 3.2.1.48 | ABN16_RS06980 and ABN16_RS04380 | -
rxn03838 | H2O + Manninotriose => Galactose + Melibiose | cytosol | 3.2.1.22 | ABN16_RS09565 and ABN16_RS09550 and ABN16_RS02940 | -

Genes: ABN16_RS08655, ABN16_RS06980, ABN16_RS04380, ABN16_RS10235, ABN16_RS10090, ABN16_RS09565, ABN16_RS09550, ABN16_RS02940, ABN16_RS08660, ABN16_RS08650